One subsystem of 1496.3137.PATRIC.KEGGprot.bhi (csbl/cdifficile_diet_interactions), a genome-scale metabolic model of an organism or community that the file does not name: 7 reactions and 3 genes.
The model file names no subsystems; reactions are grouped by the subsystem or pathway that their identifiers have in BiGG, VMH, KEGG or MetaCyc, so a group may be only a fragment of its pathway.
Gene identifiers with a prefix, such as pla:Plav_2252, appear to be sequence matches in KEGG and can belong to other species.

1. Dienelactone Hydrolase, EC 3.1.1.45
   2-Chloro-5-methyl-cis-dienelactone + H2O ⇌ 2-Chloro-5-methylmaleylacetate + H+  (cytosol)
   Genes: pla:Plav_2252

2. Dienelactone Hydrolase, EC 3.1.1.45
   3-Chloro-2-methylmaleylacetate + H+ → 3-Chloro-2-methyldienelactone + H2O  (cytosol)
   Genes: pla:Plav_2252

3. Toluene,NADPH:oxogen oxidoreductase (2-hydroxylating), EC 1.14.13.7
   Toluol + NADPH + O2 + H+ → o-Cresol + H2O + NADP  (cytosol)
   Genes: marj:MARI_05380

4. o-Cresol,NADPH:oxogen oxidoreductase (2-hydroxylating), EC 1.14.13.7
   NADPH + O2 + H+ + o-Cresol → 3-Methylcatechol + H2O + NADP  (cytosol)
   Genes: marj:MARI_05380

5. 4-Methylmuconolactone lyase (decyclizing), EC 5.5.1.1, 5.5.1.7
   4-Methylmuconolactone → H+ + 3-Methyl-cis,cis-muconate  (cytosol)
   Genes: psuu:Psuf_018500

6. muconate cycloisomerase, EC 5.5.1.1
   3-Methyl-cis,cis-muconate + H+ ⇌ 3-Methylmuconolactone  (cytosol)
   Genes: psuu:Psuf_018500

7. 4-Hydroxybenzaldehyde:NADP+ oxidoreductase, EC 1.2.1.7
   H2O + NADP + p-Hydroxybenzaldehyde ⇌ NADPH + 2 H+ + 4-Hydroxybenzoate  (cytosol)

Genes: pla:Plav_2252, marj:MARI_05380, psuu:Psuf_018500

Subsystem: Toluene degradation